Metabolic pathways - Lysinibacter sp. HNR (part 6 of 6)
KEGG pathway lyh01100
Organism: Lysinibacter sp. HNR (Prokaryotes > Bacteria > Actinomycetota > Lysinibacter)
The steps and any description are KEGG's general ones. This genome's genes are matched to them by orthology.
Only part of this genome's gene assignments is listed here.

## Further reactions
  Reduced FMN <=> FMN. Reduced FMN + NADP+ <=> FMN + NADPH + H+ (R05706, EC 1.5.1.38). Catalysed by FMN reductase: FrondiHNR_12930.
  2-Hydroxyhepta-2,4-dienedioate <=> 2,4-Dihydroxyhept-2-enedioate. 2-Hydroxyhepta-2,4-dienedioate + H2O <=> 2,4-Dihydroxyhept-2-enedioate (R06897, EC 4.2.1.-). Catalysed by 2-oxo-hept-3-ene-1,7-dioate hydratase: hpaH (FrondiHNR_00570).
  2-Oxohept-3-enedioate <=> 2,4-Dihydroxyhept-2-enedioate. 2-Oxohept-3-enedioate + H2O <=> 2,4-Dihydroxyhept-2-enedioate (R04132, EC 4.2.1.-). Catalysed by 2-oxo-hept-3-ene-1,7-dioate hydratase: hpaH.
  L-Ribulose 5-phosphate <=> L-Ribulose. ATP + L-Ribulose <=> ADP + L-Ribulose 5-phosphate (R02439, EC 2.7.1.16). Catalysed by L-ribulokinase: araB.
  Formaldehyde <=> Formate. Formaldehyde + NAD+ + H2O <=> Formate + NADH + H+ (R00604, EC 1.2.1.46). Catalysed by glutathione-independent formaldehyde dehydrogenase: fdhA (FrondiHNR_08860).
  5,6,7,8-Tetrahydromethanopterin + Formaldehyde <=> 5,10-Methylenetetrahydromethanopterin. 5,6,7,8-Tetrahydromethanopterin + Formaldehyde <=> 5,10-Methylenetetrahydromethanopterin + H2O (R08058, EC 4.2.1.147). Catalysed by 5,6,7,8-tetrahydromethanopterin hydro-lyase: fae (FrondiHNR_00995).
  Trimethylamine <=> Trimethylamine N-oxide. Trimethylamine + NADPH + H+ + Oxygen <=> Trimethylamine N-oxide + NADP+ + H2O (R05623, EC 1.14.13.148). Catalysed by trimethylamine monooxygenase: FrondiHNR_00175.
  Dopamine <=> 3,4-Dihydroxyphenylacetaldehyde. Dopamine + H2O + Oxygen <=> 3,4-Dihydroxyphenylacetaldehyde + Ammonia + Hydrogen peroxide (R04300, EC 1.4.3.21). Catalysed by primary-amine oxidase: FrondiHNR_00585.
  Propanoate <=> Propanoyl-CoA. ATP + Propanoate + CoA <=> AMP + Diphosphate + Propanoyl-CoA (R00925, EC 6.2.1.1). Catalysed by acetyl-CoA synthetase: acs.
  Propanoate <=> Propanoyl phosphate. ATP + Propanoate <=> ADP + Propanoyl phosphate (R01353, EC 2.7.2.1). Catalysed by acetate kinase: FrondiHNR_11710.
  D-Tagatose 6-phosphate <=> D-Tagatose 1,6-bisphosphate. D-Tagatose 6-phosphate + ATP <=> D-Tagatose 1,6-bisphosphate + ADP (R03236, EC 2.7.1.11). Catalysed by ATP-dependent phosphofructokinase / diphosphate-dependent phosphofructokinase: FrondiHNR_09195.
  myo-Inositol 4-phosphate <=> myo-Inositol. myo-Inositol 4-phosphate + H2O <=> myo-Inositol + Orthophosphate (R01186, EC 3.1.3.25). Catalysed by myo-inositol-1(or 4)-monophosphatase: FrondiHNR_09445.
  Agmatine <=> N-Carbamoylputrescine. Agmatine + H2O <=> N-Carbamoylputrescine + Ammonia (R01416, EC 3.5.3.12). Catalysed by agmatine deiminase: FrondiHNR_03355, FrondiHNR_09410.
  4-Aminobutyraldehyde <=> 4-Aminobutanoate. 4-Aminobutyraldehyde + NADP+ + H2O <=> 4-Aminobutanoate + NADPH + H+ (R01986, EC 1.2.1.3). Catalysed by aldehyde dehydrogenase (NAD+): FrondiHNR_10410.
  4-Aminobutyraldehyde <=> 4-Aminobutanoate. 4-Aminobutyraldehyde + NAD+ + H2O <=> 4-Aminobutanoate + NADH + H+ (R02549, EC 1.2.1.3). Catalysed by aldehyde dehydrogenase (NAD+): FrondiHNR_10410.
  N-Methylputrescine <=> 1-Methylpyrrolinium. N-Methylputrescine + Oxygen + H+ <=> 1-Methylpyrrolinium + Hydrogen peroxide + Ammonia (R04027, EC 1.4.3.21). Catalysed by primary-amine oxidase: FrondiHNR_00585.
  Putrescine <=> N-Acetylputrescine. Acetyl-CoA + Putrescine <=> CoA + N-Acetylputrescine (R01154, EC 2.3.1.57). Catalysed by diamine N-acetyltransferase: FrondiHNR_03590.
  3,4-Dihydroxymandelaldehyde <=> 3,4-Dihydroxyphenylethyleneglycol. 3,4-Dihydroxyphenylethyleneglycol + NAD+ <=> 3,4-Dihydroxymandelaldehyde + NADH + H+ (R04880, EC 1.1.1.1). Catalysed by alcohol dehydrogenase, propanol-preferring: FrondiHNR_07065.
  L-Glutamate 5-semialdehyde <=> L-Glutamate. L-Glutamate 5-semialdehyde + NAD+ + H2O <=> L-Glutamate + NADH + H+ (R00245, EC 1.2.1.88). Catalysed by RHH-type transcriptional regulator, proline utilization regulon repressor / proline dehydrogenase / delta 1-pyrroline-5-carboxylate dehydrogenase: FrondiHNR_00630, FrondiHNR_01725.
  D-Galactose <=> D-Tagatose (R13545, EC 5.3.1.4). Catalysed by L-arabinose isomerase: araA.
  Arabinan <=> L-Arabinose. Arabinan + H2O <=> Arabinan + L-Arabinose (R01762, EC 3.2.1.55). Catalysed by alpha-L-arabinofuranosidase: FrondiHNR_02010.
  Raffinose <=> Sucrose. Raffinose + H2O <=> D-Galactose + Sucrose (R01103, EC 3.2.1.22). Catalysed by alpha-galactosidase: FrondiHNR_11085.
  Melibiose <=> D-Glucose. Melibiose + H2O <=> D-Galactose + D-Glucose (R01101, EC 3.2.1.22). Catalysed by alpha-galactosidase: FrondiHNR_11085.
  D-Gal alpha 1->6D-Gal alpha 1->6D-Glucose <=> D-Galactose. D-Gal alpha 1->6D-Gal alpha 1->6D-Glucose + H2O <=> D-Galactose + Melibiose (R05549, EC 3.2.1.22). Catalysed by alpha-galactosidase: FrondiHNR_11085.
  Raffinose <=> Stachyose. Stachyose + H2O <=> Raffinose + D-Galactose (R03634, EC 3.2.1.22). Catalysed by alpha-galactosidase: FrondiHNR_11085.
  sn-Glycerol 3-phosphate <=> Glycerol. sn-Glycerol 3-phosphate + H2O <=> Glycerol + Orthophosphate (R00841, EC 3.1.3.21). Catalysed by glycerol-1-phosphatase: FrondiHNR_09015.
  sn-Glycerol 3-phosphate <=> Glycerone phosphate. sn-Glycerol 3-phosphate + NAD+ <=> Glycerone phosphate + NADH + H+ (R00842, EC 1.1.1.94). Catalysed by glycerol-3-phosphate dehydrogenase (NAD(P)+): FrondiHNR_05635.
  sn-Glycerol 3-phosphate <=> Glycerone phosphate. sn-Glycerol 3-phosphate + NADP+ <=> Glycerone phosphate + NADPH + H+ (R00844, EC 1.1.1.94). Catalysed by glycerol-3-phosphate dehydrogenase (NAD(P)+): FrondiHNR_05635.
  sn-Glycerol 3-phosphate <=> Glycerol. ATP + Glycerol <=> ADP + sn-Glycerol 3-phosphate (R00847, EC 2.7.1.30). Catalysed by glycerol kinase: glpK (FrondiHNR_11460).
  sn-Glycerol 3-phosphate <=> Glycerone phosphate. sn-Glycerol 3-phosphate + FAD <=> Glycerone phosphate + FADH2 (R00848, EC 1.1.5.3). Catalysed by glycerol-3-phosphate dehydrogenase: FrondiHNR_11470.
  1,2-Diacyl-sn-glycerol <=> Phosphatidate. ATP + 1,2-Diacyl-sn-glycerol <=> ADP + Phosphatidate (R02240, EC 2.7.1.107). Catalysed by diacylglycerol kinase (ATP): FrondiHNR_02960.
  N-Acetyl-D-glucosamine 6-phosphate <=> D-Glucosamine 6-phosphate. N-Acetyl-D-glucosamine 6-phosphate + H2O <=> D-Glucosamine 6-phosphate + Acetate (R02059, EC 3.5.1.25). Catalysed by N-acetylglucosamine-6-phosphate deacetylase: nagA (FrondiHNR_03675).
  Lactosylceramide <=> Globotriaosylceramide. H2O + Globotriaosylceramide <=> D-Galactose + Lactosylceramide (R05961, EC 3.2.1.22). Catalysed by alpha-galactosidase: FrondiHNR_11085.
  CDP-diacylglycerol <=> Phosphatidylglycerophosphate. CDP-diacylglycerol + sn-Glycerol 3-phosphate <=> CMP + Phosphatidylglycerophosphate (R01801, EC 2.7.8.5). Catalysed by CDP-diacylglycerol---glycerol-3-phosphate 3-phosphatidyltransferase: pgsA (FrondiHNR_04990).
  Cardiolipin <=> Phosphatidylglycerol. 2 Phosphatidylglycerol <=> Cardiolipin + Glycerol (R07390, EC 2.7.8.-). Catalysed by cardiolipin synthase A/B: cls (FrondiHNR_10115).
  D-Glucose 6-phosphate <=> D-Glucose. ATP + D-Glucose <=> ADP + D-Glucose 6-phosphate (R00299, EC 2.7.1.2). Catalysed by glucokinase: FrondiHNR_00935, FrondiHNR_03625, FrondiHNR_03695, FrondiHNR_09485.
  D-Glucose 6-phosphate <=> D-Fructose 6-phosphate (R00771, EC 5.3.1.9). Catalysed by glucose-6-phosphate isomerase: FrondiHNR_06740.
  D-Ornithine <=> D-Arginine. D-Arginine + H2O <=> D-Ornithine + Urea (R02458, EC 3.5.3.10). Catalysed by guanidinobutyrase / D-arginase: speB (FrondiHNR_01735).
  Cys-Gly <=> Glycine + L-Cysteine. Cys-Gly + H2O <=> L-Cysteine + Glycine (R00899, EC 3.4.11.1, 3.4.11.2). Catalysed by leucyl aminopeptidase: FrondiHNR_06535, FrondiHNR_06640; aminopeptidase N: pepN (FrondiHNR_08035).
  R-S-Cysteinylglycine <=> S-Substituted L-cysteine. R-S-Cysteinylglycine + H2O <=> S-Substituted L-cysteine + Glycine (R04951, EC 3.4.11.1, 3.4.11.2). Catalysed by leucyl aminopeptidase: FrondiHNR_06535, FrondiHNR_06640; aminopeptidase N: pepN.
  Glutathione disulfide <=> Glutathione. Hydrogen peroxide + 2 Glutathione <=> Glutathione disulfide + 2 H2O (R00274, EC 1.11.1.9). Catalysed by glutathione peroxidase: FrondiHNR_02190.
  L-Fucose <=> L-Fucono-1,5-lactone. L-Fucose + NAD+ <=> L-Fucono-1,5-lactone + NADH + H+ (R08926, EC 1.1.1.122). Catalysed by D-threo-aldose 1-dehydrogenase: FrondiHNR_00750.
  L-Fucono-1,5-lactone <=> L-Fuconate. L-Fucono-1,5-lactone + H2O <=> L-Fuconate (R10689, EC 3.1.1.120). Catalysed by L-fucono-1,5-lactonase: FrondiHNR_00755.
  Formamide <=> Ammonia. Formamide + H2O <=> Formate + Ammonia (R00524, EC 3.5.1.49). Catalysed by formamidase: FrondiHNR_08790.
  ITP <=> IMP. ITP + H2O <=> IMP + Diphosphate (R00720, EC 3.6.1.66). Catalysed by XTP/dITP diphosphohydrolase: rdgB.
  ITP <=> IDP. ATP + IDP <=> ADP + ITP (R00722, EC 2.7.4.6). Catalysed by nucleoside-diphosphate kinase: ndk.
  Ethanol <=> Acetaldehyde. Ethanol + NAD+ <=> Acetaldehyde + NADH + H+ (R00754, EC 1.1.1.1). Catalysed by alcohol dehydrogenase, propanol-preferring: FrondiHNR_07065.
  Dolichyl phosphate D-mannose <=> GDP-mannose + Dolichyl phosphate. GDP-mannose + Dolichyl phosphate <=> GDP + Dolichyl phosphate D-mannose (R01009, EC 2.4.1.83). Catalysed by dolichol-phosphate mannosyltransferase: FrondiHNR_11520.
  D-Ribose <=> D-Ribose 5-phosphate. ATP + D-Ribose <=> ADP + D-Ribose 5-phosphate (R01051, EC 2.7.1.15). Catalysed by ribokinase: FrondiHNR_00945, FrondiHNR_02290, FrondiHNR_04975.
  ADP-ribose <=> D-Ribose 5-phosphate. ADP-ribose + H2O <=> AMP + D-Ribose 5-phosphate (R01054, EC 3.6.1.13, 3.6.1.-). Catalysed by ADP-ribose diphosphatase: FrondiHNR_00850.
  O-Acetyl-L-homoserine <=> L-Homocysteine. O-Acetyl-L-homoserine + Hydrogen sulfide <=> L-Homocysteine + Acetate (R01287, EC 2.5.1.49). Catalysed by O-acetylhomoserine (thiol)-lyase: FrondiHNR_03395, FrondiHNR_10790.
  D-Xylose <=> D-Xylulose (R01432, EC 5.3.1.5). Catalysed by xylose isomerase: xylA.
  Deoxycytidine <=> dCMP. dCMP + H2O <=> Deoxycytidine + Orthophosphate (R01664, EC 3.1.3.5). Catalysed by 5'-nucleotidase: FrondiHNR_01020.
  O-Acetyl-L-homoserine <=> L-Homoserine. Acetyl-CoA + L-Homoserine <=> CoA + O-Acetyl-L-homoserine (R01776, EC 2.3.1.31). Catalysed by homoserine O-acetyltransferase/O-succinyltransferase: FrondiHNR_10805.
  O-Acetyl-L-homoserine <=> L-Homocysteine. O-Acetyl-L-homoserine + Thiosulfate + Thioredoxin + H+ <=> L-Homocysteine + Sulfite + Thioredoxin disulfide + Acetate (R02026). Catalysed by O-acetylhomoserine (thiol)-lyase: FrondiHNR_03395, FrondiHNR_10790.
  Imidazole-4-acetaldehyde <=> Imidazole-4-acetate. Imidazole-4-acetaldehyde + NAD+ + H2O <=> Imidazole-4-acetate + NADH + H+ (R04065, EC 1.2.1.3). Catalysed by aldehyde dehydrogenase (NAD+): FrondiHNR_10410.
  Mannitol <=> D-Mannitol 1-phosphate. D-Mannitol 1-phosphate + H2O <=> Mannitol + Orthophosphate (R02167, EC 3.1.3.22). Catalysed by mannitol-1-/sugar-/sorbitol-6-phosphatase: FrondiHNR_01570.
  D-Mannitol 1-phosphate <=> D-Fructose 6-phosphate. D-Mannitol 1-phosphate + NAD+ <=> D-Fructose 6-phosphate + NADH + H+ (R00758, EC 1.1.1.17). Catalysed by mannitol-1-phosphate 5-dehydrogenase: FrondiHNR_09680.
  Nicotinamide-beta-riboside <=> Nicotinamide. Nicotinamide-beta-riboside + Orthophosphate <=> Nicotinamide + alpha-D-Ribose 1-phosphate (R02294, EC 2.4.2.1). Catalysed by purine-nucleoside phosphorylase: FrondiHNR_11295.
  Nicotinamide-beta-riboside <=> Nicotinamide D-ribonucleotide. Nicotinamide D-ribonucleotide + H2O <=> Nicotinamide-beta-riboside + Orthophosphate (R02323, EC 3.1.3.5). Catalysed by 5'-nucleotidase: FrondiHNR_01020.
  Nicotinamide D-ribonucleotide <=> NAD+. NAD+ + H2O <=> AMP + Nicotinamide D-ribonucleotide (R00103, EC 3.6.1.22). Catalysed by NAD+ diphosphatase: nudC.
  Nicotinamide D-ribonucleotide <=> NAD+. ATP + Nicotinamide D-ribonucleotide <=> Diphosphate + NAD+ (R00137, EC 2.7.7.18). Catalysed by nicotinate-nucleotide adenylyltransferase: nadD.
  Nicotinamide D-ribonucleotide <=> Nicotinate D-ribonucleotide. Nicotinamide D-ribonucleotide + H2O <=> Nicotinate D-ribonucleotide + Ammonia (R02322, EC 3.5.1.42). Catalysed by nicotinamide-nucleotide amidase: FrondiHNR_04995.
  L-Rhamnose <=> L-Rhamnulose (R02437, EC 5.3.1.14). Catalysed by L-rhamnose isomerase / sugar isomerase: rhaI (FrondiHNR_01780).
  L-Rhamnulose <=> L-Rhamnulose 1-phosphate. ATP + L-Rhamnulose <=> ADP + L-Rhamnulose 1-phosphate (R03014, EC 2.7.1.5). Catalysed by rhamnulokinase: FrondiHNR_01770.
  2,4-Diketo-3-deoxy-L-fuconate <=> (S)-Lactate. 2,4-Diketo-3-deoxy-L-fuconate + H2O <=> (S)-Lactate + Pyruvate (R10691, EC 3.7.1.26). Catalysed by 2,4-didehydro-3-deoxy-L-rhamnonate hydrolase: FrondiHNR_09465.
  Deoxycytidine <=> Deoxyuridine. Deoxycytidine + H2O <=> Deoxyuridine + Ammonia (R02485, EC 3.5.4.5). Catalysed by cytidine deaminase: FrondiHNR_11390.
  Deoxyuridine <=> dUMP. ATP + Deoxyuridine <=> ADP + dUMP (R02099, EC 2.7.1.21). Catalysed by thymidine kinase: FrondiHNR_10030.
  Deoxyuridine <=> dUMP. dUMP + H2O <=> Deoxyuridine + Orthophosphate (R02102, EC 3.1.3.5). Catalysed by 5'-nucleotidase: FrondiHNR_01020.
  Deoxyuridine <=> Uracil. Deoxyuridine + Orthophosphate <=> Uracil + 2-Deoxy-D-ribose 1-phosphate (R02484, EC 2.4.2.4, 2.4.2.1). Catalysed by thymidine phosphorylase: FrondiHNR_11385; purine-nucleoside phosphorylase: FrondiHNR_11295.
  Mannitol <=> D-Mannitol 1-phosphate. Protein N(pi)-phospho-L-histidine + Mannitol <=> Protein histidine + D-Mannitol 1-phosphate (R02704, EC 2.7.1.197). Catalysed by mannitol PTS system EIIA component: FrondiHNR_09685; mannitol PTS system EIICBA or EIICB component: FrondiHNR_09690.
  beta-D-Fructose 6-phosphate <=> alpha-D-Glucose 6-phosphate. alpha-D-Glucose 6-phosphate <=> beta-D-Fructose 6-phosphate (R02740, EC 5.3.1.9). Catalysed by glucose-6-phosphate isomerase: FrondiHNR_06740.
  2-Deoxy-D-ribose 5-phosphate <=> D-Glyceraldehyde 3-phosphate. 2-Deoxy-D-ribose 5-phosphate <=> D-Glyceraldehyde 3-phosphate + Acetaldehyde (R01066, EC 4.1.2.4). Catalysed by deoxyribose-phosphate aldolase: deoC (FrondiHNR_02285), deoC (FrondiHNR_08395).
  2-Deoxy-D-ribose 5-phosphate <=> Deoxyribose. 2-Deoxy-D-ribose 5-phosphate + ADP <=> Deoxyribose + ATP (R02750, EC 2.7.1.15). Catalysed by ribokinase: FrondiHNR_00945, FrondiHNR_02290, FrondiHNR_04975.
  3-Oxoacyl-[acyl-carrier protein] <=> (3R)-3-Hydroxyacyl-[acyl-carrier protein]. (3R)-3-Hydroxyacyl-[acyl-carrier protein] + NADP+ <=> 3-Oxoacyl-[acyl-carrier protein] + NADPH + H+ (R02767, EC 1.1.1.100). Catalysed by 3-oxoacyl-[acyl-carrier protein] reductase: FrondiHNR_00170, FrondiHNR_02375.
  UDP-N-acetylmuramoyl-L-alanine <=> UDP-N-acetylmuramoyl-L-alanyl-D-glutamate. ATP + UDP-N-acetylmuramoyl-L-alanine + D-Glutamate <=> ADP + Orthophosphate + UDP-N-acetylmuramoyl-L-alanyl-D-glutamate (R02783, EC 6.3.2.9). Catalysed by UDP-N-acetylmuramoylalanine--D-glutamate ligase: murD (FrondiHNR_08265).
  UDP-N-acetylmuramoyl-L-alanyl-gamma-D-glutamyl-L-lysine <=> UDPMurNAc(oyl-L-Ala-D-gamma-Glu-L-Lys-D-Ala-D-Ala). ATP + UDP-N-acetylmuramoyl-L-alanyl-gamma-D-glutamyl-L-lysine + D-Alanyl-D-alanine <=> ADP + Orthophosphate + UDPMurNAc(oyl-L-Ala-D-gamma-Glu-L-Lys-D-Ala-D-Ala) (R04573, EC 6.3.2.10). Catalysed by UDP-N-acetylmuramoyl-tripeptide--D-alanyl-D-alanine ligase: murF.
  UDPMurNAc(oyl-L-Ala-D-gamma-Glu-L-Lys-D-Ala-D-Ala) <=> MurAc(oyl-L-Ala-D-gamma-Glu-L-Lys-D-Ala-D-Ala)-diphospho-undecaprenol. UDPMurNAc(oyl-L-Ala-D-gamma-Glu-L-Lys-D-Ala-D-Ala) + di-trans,poly-cis-Undecaprenyl phosphate <=> UMP + MurAc(oyl-L-Ala-D-gamma-Glu-L-Lys-D-Ala-D-Ala)-diphospho-undecaprenol (R05629, EC 2.7.8.13). Catalysed by phospho-N-acetylmuramoyl-pentapeptide-transferase: mraY.
  MurAc(oyl-L-Ala-D-gamma-Glu-L-Lys-D-Ala-D-Ala)-diphospho-undecaprenol <=> Undecaprenyl-diphospho-N-acetylmuramoyl-(N-acetylglucosamine)-L-alanyl-gamma-D-glutamyl-L-lysyl-D-alanyl-D-alanine. MurAc(oyl-L-Ala-D-gamma-Glu-L-Lys-D-Ala-D-Ala)-diphospho-undecaprenol + UDP-N-acetyl-alpha-D-glucosamine <=> Undecaprenyl-diphospho-N-acetylmuramoyl-(N-acetylglucosamine)-L-alanyl-gamma-D-glutamyl-L-lysyl-D-alanyl-D-alanine + UDP (R05662, EC 2.4.1.227). Catalysed by UDP-N-acetylglucosamine--N-acetylmuramyl-(pentapeptide) pyrophosphoryl-undecaprenol N-acetylglucosamine transferase: FrondiHNR_01855, FrondiHNR_08255.
  Undecaprenyl-diphospho-N-acetylmuramoyl-(N-acetylglucosamine)-L-alanyl-gamma-D-glutamyl-L-lysyl-D-alanyl-D-alanine <=> Undecaprenyl-diphospho-N-acetylmuramoyl-(N-acetylglucosamine)-L-alanyl-D-isoglutaminyl-L-lysyl-D-alanyl-D-alanine. ATP + Undecaprenyl-diphospho-N-acetylmuramoyl-(N-acetylglucosamine)-L-alanyl-gamma-D-glutamyl-L-lysyl-D-alanyl-D-alanine + Ammonia <=> ADP + Orthophosphate + Undecaprenyl-diphospho-N-acetylmuramoyl-(N-acetylglucosamine)-L-alanyl-D-isoglutaminyl-L-lysyl-D-alanyl-D-alanine (R05030, EC 6.3.5.13). Catalysed by lipid II isoglutaminyl synthase (glutamine-hydrolysing): FrondiHNR_06355; lipid II isoglutaminyl synthase (glutamine-hydrolysing): FrondiHNR_06350.
  XTP <=> Xanthosine 5'-phosphate. XTP + H2O <=> Xanthosine 5'-phosphate + Diphosphate (R02720, EC 3.6.1.66). Catalysed by XTP/dITP diphosphohydrolase: rdgB.
  Pantetheine <=> Pantetheine 4'-phosphate. ATP + Pantetheine <=> ADP + Pantetheine 4'-phosphate (R02971, EC 2.7.1.33). Catalysed by type I pantothenate kinase: coaA.
  UDP-N-acetylmuramoyl-L-alanine <=> UDP-N-acetylmuramate. ATP + UDP-N-acetylmuramate + L-Alanine <=> ADP + Orthophosphate + UDP-N-acetylmuramoyl-L-alanine (R03193, EC 6.3.2.8). Catalysed by UDP-N-acetylmuramate--alanine ligase: murC (FrondiHNR_08250).
  4-Trimethylammoniobutanal <=> 4-Trimethylammoniobutanoate. 4-Trimethylammoniobutanal + NAD+ + H2O <=> 4-Trimethylammoniobutanoate + NADH + H+ (R03283, EC 1.2.1.3). Catalysed by aldehyde dehydrogenase (NAD+): FrondiHNR_10410.
  2-Carboxy-2,5-dihydro-5-oxofuran-2-acetate <=> 2-Oxo-2,3-dihydrofuran-5-acetate. 2-Carboxy-2,5-dihydro-5-oxofuran-2-acetate <=> 2-Oxo-2,3-dihydrofuran-5-acetate + CO2 (R03470, EC 4.1.1.44). Catalysed by 4-carboxymuconolactone decarboxylase: FrondiHNR_00155.
  Carbamate <=> Carbamoyl phosphate. ATP + Carbamate <=> ADP + Carbamoyl phosphate (R01395, EC 2.7.2.2, 6.3.5.5). Catalysed by carbamate kinase: FrondiHNR_04010; carbamoyl-phosphate synthase large subunit: carB; carbamoyl-phosphate synthase small subunit: carA.
  D-Allose 6-phosphate <=> D-Allulose 6-phosphate (R09030, EC 5.3.1.6). Catalysed by ribose 5-phosphate isomerase B: FrondiHNR_08020.
  2-Dehydro-3-deoxy-L-fuconate <=> L-Fuconate. L-Fuconate <=> 2-Dehydro-3-deoxy-L-fuconate + H2O (R03688, EC 4.2.1.68). Catalysed by L-fuconate dehydratase: FrondiHNR_00745.
  Aminoacetone <=> Methylglyoxal. Aminoacetone + H2O + Oxygen <=> Methylglyoxal + Ammonia + Hydrogen peroxide (R02529, EC 1.4.3.21). Catalysed by primary-amine oxidase: FrondiHNR_00585.
  Phylloquinone <=> Phylloquinol. Phylloquinone + NADH + H+ <=> Phylloquinol + NAD+ (R03816, EC 1.6.5.2). Catalysed by NAD(P)H dehydrogenase (quinone): FrondiHNR_09340.
  Glutaminyl-tRNA <=> L-Glutamyl-tRNA(Gln). Glutaminyl-tRNA + L-Glutamate + Orthophosphate + ADP <=> L-Glutamyl-tRNA(Gln) + L-Glutamine + ATP + H2O (R03905, EC 6.3.5.7). Catalysed by aspartyl-tRNA(Asn)/glutamyl-tRNA(Gln) amidotransferase subunit A: gatA (FrondiHNR_05900), FrondiHNR_07070; aspartyl-tRNA(Asn)/glutamyl-tRNA(Gln) amidotransferase subunit B: gatB (FrondiHNR_05905); aspartyl-tRNA(Asn)/glutamyl-tRNA(Gln) amidotransferase subunit C: gatC (FrondiHNR_05895).
  3-Hydroxyisovaleryl-CoA <=> 3-Methylcrotonyl-CoA. 3-Hydroxyisovaleryl-CoA <=> 3-Methylcrotonyl-CoA + H2O (R04137, EC 4.2.1.17). Catalysed by 3-hydroxyacyl-CoA dehydrogenase / enoyl-CoA hydratase / 3-hydroxybutyryl-CoA epimerase: FrondiHNR_02950.
  alpha-D-Galactosyl-(1->4)-beta-D-galactosyl-(1->4)-beta-D-glucosyl-(1<->1)-ceramide <=> Lactosylceramide. alpha-D-Galactosyl-(1->4)-beta-D-galactosyl-(1->4)-beta-D-glucosyl-(1<->1)-ceramide + H2O <=> D-Galactose + Lactosylceramide (R03618, EC 3.2.1.22). Catalysed by alpha-galactosidase: FrondiHNR_11085.
  (2S,3S)-3-Hydroxy-2-methylbutanoyl-CoA <=> 2-Methylacetoacetyl-CoA. (2S,3S)-3-Hydroxy-2-methylbutanoyl-CoA + NAD+ <=> 2-Methylacetoacetyl-CoA + NADH + H+ (R04203, EC 1.1.1.35). Catalysed by 3-hydroxyacyl-CoA dehydrogenase / enoyl-CoA hydratase / 3-hydroxybutyryl-CoA epimerase: FrondiHNR_02950.
  (2S,3S)-3-Hydroxy-2-methylbutanoyl-CoA <=> 2-Methylbut-2-enoyl-CoA. (2S,3S)-3-Hydroxy-2-methylbutanoyl-CoA <=> 2-Methylbut-2-enoyl-CoA + H2O (R04204, EC 4.2.1.17). Catalysed by 3-hydroxyacyl-CoA dehydrogenase / enoyl-CoA hydratase / 3-hydroxybutyryl-CoA epimerase: FrondiHNR_02950.
  Phenylpropanoate <=> cis-3-(Carboxy-ethyl)-3,5-cyclo-hexadiene-1,2-diol. Phenylpropanoate + Oxygen + NADH + H+ <=> cis-3-(Carboxy-ethyl)-3,5-cyclo-hexadiene-1,2-diol + NAD+ (R06782, EC 1.14.12.19). Catalysed by 3-phenylpropionate/trans-cinnamate dioxygenase ferredoxin component: FrondiHNR_06775.
  5-Hydroxyindoleacetaldehyde <=> 5-Hydroxyindoleacetate. 5-Hydroxyindoleacetaldehyde + NAD+ + H2O <=> 5-Hydroxyindoleacetate + H+ + NADH (R04903, EC 1.2.1.3). Catalysed by aldehyde dehydrogenase (NAD+): FrondiHNR_10410.
  Selenohomocysteine <=> L-Selenomethionine. Selenohomocysteine + 5-Methyltetrahydropteroyltri-L-glutamate <=> L-Selenomethionine + Tetrahydropteroyltri-L-glutamate (R09365, EC 2.1.1.14). Catalysed by 5-methyltetrahydropteroyltriglutamate--homocysteine methyltransferase: metE.
  L-Selenomethionine <=> Selenomethionyl-tRNA(Met). ATP + L-Selenomethionine + tRNA(Met) <=> AMP + Diphosphate + Selenomethionyl-tRNA(Met) (R04773, EC 6.1.1.10). Catalysed by methionyl-tRNA synthetase: metG (FrondiHNR_04860).
  trans-3-Chloroacrylic acid <=> trans-3-Chloroallyl aldehyde. trans-3-Chloroallyl aldehyde + H2O <=> trans-3-Chloroacrylic acid + 2 H+ (R05237, EC 1.2.1.3). Catalysed by aldehyde dehydrogenase (NAD+): FrondiHNR_10410.
  trans-3-Chloroallyl aldehyde <=> trans-3-Chloro-2-propene-1-ol. trans-3-Chloro-2-propene-1-ol + NAD+ <=> trans-3-Chloroallyl aldehyde + NADH + H+ (R05233, EC 1.1.1.1). Catalysed by alcohol dehydrogenase, propanol-preferring: FrondiHNR_07065.
  cis-3-Chloroacrylic acid <=> cis-3-Chloroallyl aldehyde. cis-3-Chloroallyl aldehyde + H2O <=> cis-3-Chloroacrylic acid + 2 H+ (R05238, EC 1.2.1.3). Catalysed by aldehyde dehydrogenase (NAD+): FrondiHNR_10410.
  cis-3-Chloroallyl aldehyde <=> cis-3-Chloro-2-propene-1-ol. cis-3-Chloro-2-propene-1-ol + NAD+ <=> cis-3-Chloroallyl aldehyde + NADH + H+ (R05234, EC 1.1.1.1). Catalysed by alcohol dehydrogenase, propanol-preferring: FrondiHNR_07065.
  Chloroacetic acid <=> Chloroacetaldehyde. Chloroacetaldehyde + NAD+ + H2O <=> Chloroacetic acid + NADH + H+ (R05286, EC 1.2.1.3). Catalysed by aldehyde dehydrogenase (NAD+): FrondiHNR_10410.
  4-Chlorocatechol <=> 5-Chloro-2-hydroxymuconic semialdehyde. 4-Chlorocatechol + Oxygen <=> 5-Chloro-2-hydroxymuconic semialdehyde (R05406, EC 1.13.11.2). Catalysed by catechol 2,3-dioxygenase: FrondiHNR_02070, FrondiHNR_12020.
  L-Allothreonine <=> Glycine. L-Allothreonine <=> Glycine + Acetaldehyde (R06171, EC 4.1.2.48). Catalysed by threonine aldolase: FrondiHNR_00875.
  (R)-Lipoate <=> Lipoyl-AMP. ATP + (R)-Lipoate <=> Diphosphate + Lipoyl-AMP (R07770, EC 6.3.1.20). Catalysed by lipoate---protein ligase: FrondiHNR_12670.
  1D-chiro-Inositol <=> 1-Keto-D-chiro-inositol. 1D-chiro-Inositol + NAD+ <=> 1-Keto-D-chiro-inositol + NADH + H+ (R09951, EC 1.1.1.369). Catalysed by myo-inositol 2-dehydrogenase / D-chiro-inositol 1-dehydrogenase: iolG.
  Linamarin <=> Acetone cyanohydrin. Linamarin + H2O <=> Acetone cyanohydrin + beta-D-Glucose (R10040, EC 3.2.1.21). Catalysed by beta-glucosidase: FrondiHNR_06390, FrondiHNR_09925; beta-glucosidase: FrondiHNR_04500.
  (S)-2-Aminobutanoate <=> 2-Oxobutanoate. (S)-2-Aminobutanoate + 2-Oxoglutarate <=> 2-Oxobutanoate + L-Glutamate (R10991, EC 2.6.1.42). Catalysed by branched-chain amino acid aminotransferase: FrondiHNR_02775.
  (R)-Lipoate <=> Enzyme N6-(lipoyl)lysine. ATP + (R)-Lipoate + [Lipoyl-carrier protein]-L-lysine <=> Protein N6-(lipoyl)lysine + AMP + Diphosphate (R11143, EC 6.3.1.20). Catalysed by lipoate---protein ligase: FrondiHNR_12670.
  (R)-Lipoate <=> Lipoylprotein. ATP + (R)-Lipoate + Glycine cleavage system H <=> Lipoylprotein + AMP + Diphosphate (R12433, EC 6.3.1.20). Catalysed by lipoate---protein ligase: FrondiHNR_12670.
  Dihydrolipoate <=> Dihydrolipoyl-AMP. ATP + Dihydrolipoate <=> Dihydrolipoyl-AMP + Diphosphate (R12434). Catalysed by lipoate---protein ligase: FrondiHNR_12670.
  Daidzin <=> Daidzein. Daidzin + H2O <=> Daidzein + beta-D-Glucose (R13051, EC 3.2.1.21). Catalysed by beta-glucosidase: FrondiHNR_06390, FrondiHNR_09925; beta-glucosidase: FrondiHNR_04500.
  Acyl-[acyl-carrier protein] + Malonyl-[acyl-carrier protein] <=> 3-Oxoacyl-[acyl-carrier protein] + CO2 + Acyl-carrier protein (R02768, EC 2.3.1.179). Catalysed by 3-oxoacyl-[acyl-carrier-protein] synthase II: FrondiHNR_06485.

## Other genes on the map
  atpB (FrondiHNR_09100): F-type H+-transporting ATPase subunit a [K02108]
  atpE (FrondiHNR_09095): F-type H+-transporting ATPase subunit c [K02110]
  atpA (FrondiHNR_09080): F0F1 ATP synthase subunit alpha [K02111; EC 7.1.2.2, 7.2.2.1]
  atpD (FrondiHNR_09070): F0F1 ATP synthase subunit beta [K02112; EC 7.1.2.2, 7.2.2.1]
  ctaD (FrondiHNR_07000): cytochrome c oxidase subunit I [K02274; EC 7.1.1.9]
  coxB (FrondiHNR_07005): cytochrome c oxidase subunit II [K02275; EC 7.1.1.9]
  FrondiHNR_06970: heme-copper oxidase subunit III [K02276; EC 7.1.1.9]
  FrondiHNR_00760: RbsD/FucU family protein [K02431; EC 5.1.3.29]
  FrondiHNR_00925: 6-phosphogluconolactonase [K02564; EC 3.5.99.6]
  nagB (FrondiHNR_03630): glucosamine-6-phosphate deaminase [K02564; EC 3.5.99.6]
  FrondiHNR_08280: penicillin-binding protein 2 [K03587; EC 3.4.16.4]
  FrondiHNR_04800: FAD-dependent oxidoreductase [K03885; EC 1.6.5.9]
  FrondiHNR_06305: FAD-dependent oxidoreductase [K03885; EC 1.6.5.9]
  FrondiHNR_06975: c-type cytochrome [K03889; EC 7.1.1.8]
  FrondiHNR_06980: Rieske 2Fe-2S domain-containing protein [K03890; EC 7.1.1.8]
  FrondiHNR_06985: ubiquinol-cytochrome c reductase cytochrome b subunit [K03891; EC 7.1.1.8]
  FrondiHNR_00105: penicillin-binding transpeptidase domain-containing protein [K05364]
  FrondiHNR_06865: hypothetical protein [K07258; EC 3.4.16.4]
  FrondiHNR_12120: M15 family metallopeptidase [K07260; EC 3.4.17.14]
  FrondiHNR_06995: cytochrome c oxidase subunit 4 [K27109; EC 7.1.1.9]

## Modules complete in this genome
  Valine/isoleucine biosynthesis, pyruvate => valine / 2-oxobutanoate => isoleucine (M00019)
  Serine biosynthesis, glycerate-3P => serine (M00020)
  Cysteine biosynthesis, serine => cysteine (M00021)
  GABA (gamma-Aminobutyrate) shunt (M00027)
  Tetrahydrofolate biosynthesis, GTP => THF (M00126)
  C10-C20 isoprenoid biosynthesis, bacteria (M00364)
  C10-C20 isoprenoid biosynthesis, archaea (M00365)
  Histidine biosynthesis, PRPP => histidine (M00026)
  Ornithine biosynthesis, glutamate => ornithine (M00028)
  De novo purine biosynthesis, PRPP + glutamine => IMP (M00048)
  Adenine ribonucleotide biosynthesis, IMP => ADP,ATP (M00049)
  Guanine ribonucleotide biosynthesis, IMP => GDP,GTP (M00050)
  Pyrimidine ribonucleotide biosynthesis, UMP => UDP/UTP,CDP/CTP (M00052)
  Deoxyribonucleotide biosynthesis, ADP/GDP/CDP/UDP => dATP/dGTP/dCTP/dUTP (M00053)
  beta-Oxidation, acyl-CoA synthesis (M00086)
  Histidine degradation, histidine => N-formiminoglutamate => glutamate (M00045)
  Succinate dehydrogenase, prokaryotes (M00149)
  Citrate cycle, first carbon oxidation, oxaloacetate => 2-oxoglutarate (M00010)
  Citrate cycle, second carbon oxidation, 2-oxoglutarate => oxaloacetate (M00011)
  Glycolysis, core module involving three-carbon compounds (M00002)
  Gluconeogenesis, oxaloacetate => fructose-6P (M00003)
  Pentose phosphate pathway (Pentose phosphate cycle) (M00004)
  PRPP biosynthesis, ribose-5P => PRPP (M00005)
  Pentose phosphate pathway, oxidative phase, glucose-6P => ribulose-5P (M00006)
  Glycolysis (Embden-Meyerhof pathway), glucose => pyruvate (M00001)
  Pentose phosphate pathway, non-oxidative phase, fructose-6P => ribose-5P (M00007)
  Citrate cycle (TCA cycle, Krebs cycle) (M00009)
  Proline biosynthesis, glutamate => proline (M00015)
  Lysine biosynthesis, succinyl-DAP pathway, aspartate => lysine (M00016)
  Threonine biosynthesis, aspartate => homoserine => threonine (M00018)
  Coenzyme A biosynthesis, pantothenate => CoA (M00120)
  C5 isoprenoid biosynthesis, non-mevalonate pathway (M00096)
  Cytochrome bc1 complex respiratory unit (M00151)
  Cytochrome c oxidase, prokaryotes (M00155)
  UDP-Glc biosynthesis, Glc => UDP-Glc (M00549)
  Glycine cleavage system (M00621)
  Galactose degradation, Leloir pathway, galactose => alpha-D-glucose-1P (M00632)
  UDP-Gal biosynthesis, Gal => UDP-Gal (M00554)
  Isoleucine biosynthesis, threonine => 2-oxobutanoate => isoleucine (M00570)
  F-type ATPase, prokaryotes and chloroplasts (M00157)
  Phosphate acetyltransferase-acetate kinase pathway, acetyl-CoA => acetate (M00579)
  Leucine biosynthesis, 2-oxoisovalerate => 2-oxoisocaproate (M00432)
  Pyruvate oxidation, pyruvate => acetyl-CoA (M00307)
  beta-Oxidation (M00087)
  Arginine biosynthesis, ornithine => arginine (M00844)
  dTDP-L-Rha biosynthesis, Glc-1P => dTDP-L-Rha (M00793)
  Lipoic acid biosynthesis, plants and bacteria, octanoyl-ACP => dihydrolipoyl-E2/H (M00881)
  Pyrimidine deoxyribonucleotide biosynthesis, UDP => dTTP (M00938)
  Proline degradation, proline => glutamate (M00970)
  UDP-GlcNAc biosynthesis, prokaryotes, Fru-6P => UDP-GlcNAc (M00909)
  Pyridoxal phosphate biosynthesis, R5P + glyceraldehyde-3P + glutamine => pyridoxal-P (M00916)
  UDP-MurNAc biosynthesis, Fru-6P => UDP-MurNAc (M00995)
  Methylcitrate cycle (M00982)
  GDP-Man biosynthesis, Fru-6P => GDP-Man (M01000)
